A KEGG organism pathway
Organism: Bacillus subtilis subsp. spizizenii W23 (Prokaryotes > Bacteria > Bacilli > Bacillus)
Genes are placed on KEGG's reference pathway by orthology. The organism may not use every step.

## Reactions
* L-Tyrosine => L-Tyrosyl-tRNA(Tyr). ATP + L-Tyrosine + tRNA(Tyr) <=> AMP + Diphosphate + L-Tyrosyl-tRNA(Tyr) (R02918, EC 6.1.1.1). Catalysed by tyrosyl-tRNA synthetase: tyrS (BSUW23_14380), tyrZ (BSUW23_19055).
* L-Alanine => L-Alanyl-tRNA. ATP + L-Alanine + tRNA(Ala) <=> AMP + Diphosphate + L-Alanyl-tRNA (R03038, EC 6.1.1.7). Catalysed by alanyl-tRNA synthetase: alaS (BSUW23_13260).
* L-Arginine => L-Arginyl-tRNA(Arg). ATP + L-Arginine + tRNA(Arg) <=> AMP + Diphosphate + L-Arginyl-tRNA(Arg) (R03646, EC 6.1.1.19). Catalysed by arginyl-tRNA synthetase: argS (BSUW23_18445).
* L-Asparagine => L-Asparaginyl-tRNA(Asn). ATP + L-Asparagine + tRNA(Asn) <=> AMP + Diphosphate + L-Asparaginyl-tRNA(Asn) (R03648, EC 6.1.1.22). Catalysed by asparaginyl-tRNA synthetase: asnC (BSUW23_10965).
* L-Asparaginyl-tRNA(Asn) => L-Aspartyl-tRNA(Asn). L-Asparaginyl-tRNA(Asn) + L-Glutamate + Orthophosphate + ADP <=> L-Aspartyl-tRNA(Asn) + L-Glutamine + ATP + H2O (R04212, EC 6.3.5.6). Catalysed by aspartyl-tRNA(Asn)/glutamyl-tRNA(Gln) amidotransferase subunit A: gatA (BSUW23_03390); aspartyl-tRNA(Asn)/glutamyl-tRNA(Gln) amidotransferase subunit B: gatB (BSUW23_03395); aspartyl-tRNA(Asn)/glutamyl-tRNA(Gln) amidotransferase subunit C: gatC (BSUW23_03385).
* L-Cysteine => L-Cysteinyl-tRNA(Cys). ATP + L-Cysteine + tRNA(Cys) <=> AMP + Diphosphate + L-Cysteinyl-tRNA(Cys) (R03650, EC 6.1.1.16). Catalysed by cysteinyl-tRNA synthetase: cysS (BSUW23_00480).
* L-Glutamate => L-Glutamyl-tRNA(Gln). ATP + L-Glutamate + tRNA(Gln) <=> AMP + Diphosphate + L-Glutamyl-tRNA(Gln) (R03651, EC 6.1.1.24). Catalysed by nondiscriminating glutamyl-tRNA synthetase: gltX (BSUW23_00470).
* Glutaminyl-tRNA => L-Glutamyl-tRNA(Gln). Glutaminyl-tRNA + L-Glutamate + Orthophosphate + ADP <=> L-Glutamyl-tRNA(Gln) + L-Glutamine + ATP + H2O (R03905, EC 6.3.5.7). Catalysed by aspartyl-tRNA(Asn)/glutamyl-tRNA(Gln) amidotransferase subunit A: gatA; aspartyl-tRNA(Asn)/glutamyl-tRNA(Gln) amidotransferase subunit B: gatB; aspartyl-tRNA(Asn)/glutamyl-tRNA(Gln) amidotransferase subunit C: gatC.
* Glycine => Glycyl-tRNA(Gly). ATP + Glycine + tRNA(Gly) <=> AMP + Diphosphate + Glycyl-tRNA(Gly) (R03654, EC 6.1.1.14). Catalysed by glycyl-tRNA synthetase alpha chain: glyQ (BSUW23_12520); glycyl-tRNA synthetase beta chain: glyS (BSUW23_12515).
* L-Histidine => L-Histidyl-tRNA(His). ATP + L-Histidine + tRNA(His) <=> AMP + Diphosphate + L-Histidyl-tRNA(His) (R03655, EC 6.1.1.21). Catalysed by histidyl-tRNA synthetase: hisS (BSUW23_13340).
* L-Isoleucine => L-Isoleucyl-tRNA(Ile). ATP + L-Isoleucine + tRNA(Ile) <=> AMP + Diphosphate + L-Isoleucyl-tRNA(Ile) (R03656, EC 6.1.1.5). Catalysed by isoleucyl-tRNA synthetase: ileS (BSUW23_07945).
* L-Leucine => L-Leucyl-tRNA. ATP + L-Leucine + tRNA(Leu) <=> AMP + Diphosphate + L-Leucyl-tRNA (R03657, EC 6.1.1.4). Catalysed by leucyl-tRNA synthetase: leuS (BSUW23_14695).
* L-Lysine => L-Lysyl-tRNA. ATP + L-Lysine + tRNA(Lys) <=> AMP + Diphosphate + L-Lysyl-tRNA (R03658, EC 6.1.1.6). Catalysed by lysyl-tRNA synthetase, class II: lysS (BSUW23_00420).
* L-Methionine => L-Methionyl-tRNA. ATP + L-Methionine + tRNA(Met) <=> AMP + Diphosphate + L-Methionyl-tRNA (R03659, EC 6.1.1.10). Catalysed by methionyl-tRNA synthetase: metS (BSUW23_00195).
* L-Methionyl-tRNA + 10-Formyltetrahydrofolate <=> Tetrahydrofolate + N-Formylmethionyl-tRNA (R03940, EC 2.1.2.9). Catalysed by methionyl-tRNA formyltransferase: fmt (BSUW23_08095).
* L-Phenylalanine => L-Phenylalanyl-tRNA(Phe). ATP + L-Phenylalanine + tRNA(Phe) <=> AMP + Diphosphate + L-Phenylalanyl-tRNA(Phe) (R03660, EC 6.1.1.20). Catalysed by phenylalanyl-tRNA synthetase alpha chain: pheS (BSUW23_13895); phenylalanyl-tRNA synthetase beta chain: pheT (BSUW23_13890).
* L-Proline => L-Prolyl-tRNA(Pro). ATP + L-Proline + tRNA(Pro) <=> AMP + Diphosphate + L-Prolyl-tRNA(Pro) (R03661, EC 6.1.1.15). Catalysed by prolyl-tRNA synthetase: proS (BSUW23_08535).
* L-Serine => L-Seryl-tRNA(Ser). ATP + L-Serine + tRNA(Ser) <=> AMP + Diphosphate + L-Seryl-tRNA(Ser) (R03662, EC 6.1.1.11). Catalysed by seryl-tRNA synthetase: serS (BSUW23_00070).
* L-Threonine => L-Threonyl-tRNA(Thr). ATP + L-Threonine + tRNA(Thr) <=> AMP + Diphosphate + L-Threonyl-tRNA(Thr) (R03663, EC 6.1.1.3). Catalysed by threonyl-tRNA synthetase: thrS (BSUW23_14070), thrZ (BSUW23_18555).
* L-Tryptophan => L-Tryptophanyl-tRNA(Trp). ATP + L-Tryptophan + tRNA(Trp) <=> AMP + Diphosphate + L-Tryptophanyl-tRNA(Trp) (R03664, EC 6.1.1.2). Catalysed by tryptophanyl-tRNA synthetase: trpS (BSUW23_05770).
* L-Valine => L-Valyl-tRNA(Val). ATP + L-Valine + tRNA(Val) <=> AMP + Diphosphate + L-Valyl-tRNA(Val) (R03665, EC 6.1.1.9). Catalysed by valyl-tRNA synthetase: valS (BSUW23_13605).
* L-Aspartate => L-Aspartyl-tRNA(Asp). tRNA(Asp) + L-Aspartate + ATP <=> L-Aspartyl-tRNA(Asp) + Diphosphate + AMP (R05577, EC 6.1.1.12). Catalysed by aspartyl-tRNA synthetase: aspS (BSUW23_13335).
* L-Glutamate => L-Glutamyl-tRNA(Glu). tRNA(Glu) + L-Glutamate + ATP <=> L-Glutamyl-tRNA(Glu) + Diphosphate + AMP (R05578, EC 6.1.1.24). Catalysed by nondiscriminating glutamyl-tRNA synthetase: gltX.
* L-Serine => L-Seryl-tRNA(Sec). ATP + L-Serine + tRNA(Sec) <=> AMP + Diphosphate + L-Seryl-tRNA(Sec) (R08218, EC 6.1.1.11). Catalysed by seryl-tRNA synthetase: serS.

## Other genes on the map
* BSUW23_t20464: tRNA-Ala [K14218]
* BSUW23_t20470: tRNA-Ala [K14218]
* BSUW23_t20486: tRNA-Ala [K14218]
* BSUW23_t20586: tRNA-Ala [K14218]
* BSUW23_t20604: tRNA-Ala [K14218]
* BSUW23_t20560: tRNA-Arg [K14219]
* BSUW23_t20556: tRNA-Arg [K14219]
* BSUW23_t20606: tRNA-Arg [K14219]
* BSUW23_t20482: tRNA-Arg [K14219]
* BSUW23_t20512: tRNA-Arg [K14219]
* BSUW23_t20590: tRNA-Arg [K14219]
* BSUW23_t20498: tRNA-Asn [K14220]
* BSUW23_t20566: tRNA-Asn [K14220]
* BSUW23_t20520: tRNA-Asn [K14220]
* BSUW23_t20476: tRNA-Asn [K14220]
* BSUW23_t20518: tRNA-Asp [K14221]
* BSUW23_t20576: tRNA-Asp [K14221]
* BSUW23_t20530: tRNA-Asp [K14221]
* BSUW23_t20610: tRNA-Asp [K14221]
* BSUW23_t20546: tRNA-Cys [K14222]
* BSUW23_t20504: tRNA-Gln [K14223]
* BSUW23_t20496: tRNA-Gln [K14223]
* BSUW23_t20542: tRNA-Gln [K14223]
* BSUW23_t20558: tRNA-Gln [K14223]
* BSUW23_t20488: tRNA-Glu [K14224]
* BSUW23_t20524: tRNA-Glu [K14224]
* BSUW23_t20562: tRNA-Glu [K14224]
* BSUW23_t20502: tRNA-Glu [K14224]
* BSUW23_t20612: tRNA-Glu [K14224]
* BSUW23_t20474: tRNA-Glu [K14224]
* BSUW23_t20570: tRNA-Gly [K14225]
* BSUW23_t20514: tRNA-Gly [K14225]
* BSUW23_t20552: tRNA-Gly [K14225]
* BSUW23_t20480: tRNA-Gly [K14225]
* BSUW23_t20544: tRNA-Gly [K14225]
* BSUW23_t20594: tRNA-Gly [K14225]
* BSUW23_t20540: tRNA-His [K14226]
* BSUW23_t20572: tRNA-His [K14226]
* BSUW23_t20462: tRNA-Ile [K14227]
* BSUW23_t20468: tRNA-Ile [K14227]
* BSUW23_t20568: tRNA-Ile [K14227]
* BSUW23_t20550: tRNA-Leu [K14228]
* BSUW23_t20548: tRNA-Leu [K14228]
* BSUW23_t20592: tRNA-Leu [K14228]
* BSUW23_t20596: tRNA-Leu [K14228]
* BSUW23_t20510: tRNA-Leu [K14228]
* BSUW23_t20508: tRNA-Leu [K14228]
* BSUW23_t20506: tRNA-Lys [K14229]
* BSUW23_t20614: tRNA-Lys [K14229]
* BSUW23_t20598: tRNA-Lys [K14229]
* BSUW23_t20472: tRNA-Met [K14230]
* BSUW23_t20584: tRNA-Met [K14230]
* BSUW23_t20582: tRNA-Met [K14230]
* BSUW23_t20516: tRNA-Met [K14230]
* BSUW23_t20528: tRNA-Met [K14230]
* BSUW23_t20578: tRNA-Met [K14230]
* BSUW23_t20532: tRNA-Phe [K14231]
* BSUW23_t20574: tRNA-Phe [K14231]
* BSUW23_t20608: tRNA-Phe [K14231]
* BSUW23_t20484: tRNA-Pro [K14232]
* BSUW23_t20588: tRNA-Pro [K14232]
* BSUW23_t20580: tRNA-Ser [K14233]
* BSUW23_t20466: tRNA-Ser [K14233]
* BSUW23_t20500: tRNA-Ser [K14233]
* BSUW23_t20564: tRNA-Ser [K14233]
* BSUW23_t20522: tRNA-Ser [K14233]
* BSUW23_t20600: tRNA-Thr [K14234]
* BSUW23_t20492: tRNA-Thr [K14234]
* BSUW23_t20534: tRNA-Thr [K14234]
* BSUW23_t20478: tRNA-Thr [K14234]
* BSUW23_t20538: tRNA-Trp [K14235]
* BSUW23_t20494: tRNA-Tyr [K14236]
* BSUW23_t20536: tRNA-Tyr [K14236]
* BSUW23_t20490: tRNA-Val [K14237]
* BSUW23_t20602: tRNA-Val [K14237]
* BSUW23_t20526: tRNA-Val [K14237]
* BSUW23_t20554: tRNA-Val [K14237]

## Compounds on the reference map, across all species
L-Glutamate; Glycine; L-Alanine; L-Lysine; L-Aspartate; L-Arginine; L-Glutamine; L-Serine; L-Methionine; L-Tryptophan; L-Phenylalanine; L-Tyrosine; L-Cysteine; Tetrahydrofolate; L-Leucine; L-Histidine; L-Proline; L-Asparagine; L-Valine; L-Threonine; 10-Formyltetrahydrofolate; L-Isoleucine; L-Alanyl-tRNA; O-Phospho-L-serine; L-Lysyl-tRNA; L-Leucyl-tRNA; L-Arginyl-tRNA(Arg); Glutaminyl-tRNA; Glycyl-tRNA(Gly); L-Methionyl-tRNA; L-Seryl-tRNA(Ser); L-Valyl-tRNA(Val); L-Prolyl-tRNA(Pro); L-Tyrosyl-tRNA(Tyr); L-Aspartyl-tRNA(Asp); L-Glutamyl-tRNA(Glu); L-Histidyl-tRNA(His); L-Threonyl-tRNA(Thr); L-Cysteinyl-tRNA(Cys); L-Isoleucyl-tRNA(Ile); N-Formylmethionyl-tRNA; L-Asparaginyl-tRNA(Asn); L-Phenylalanyl-tRNA(Phe); L-Tryptophanyl-tRNA(Trp); L-Glutamyl-tRNA(Gln); L-Aspartyl-tRNA(Asn); L-Seryl-tRNA(Sec); L-Selenocysteinyl-tRNA(Sec); L-Pyrrolysine; O-Phosphoseryl-tRNA(Sec); O-Phosphoseryl-tRNA(Cys); L-Pyrrolysyl-tRNA(Pyl)

The pathway described above: Aminoacyl-tRNA biosynthesis - Bacillus subtilis subsp. spizizenii W23
KEGG pathway bss00970
Class: Genetic Information Processing > Translation

## Related pathways
* Alanine, aspartate and glutamate metabolism; Glycine, serine and threonine metabolism; Cysteine and methionine metabolism; Valine, leucine and isoleucine biosynthesis; Lysine biosynthesis; Arginine and proline metabolism; Histidine metabolism; Tryptophan metabolism; Phenylalanine, tyrosine and tryptophan biosynthesis
